84135.0 (lanl/friendlyNets): Carbon fixation in photosynthetic organisms
Organism: Gemella sanguinis
3 reactions and 2 genes.
The model file names no subsystems; reactions are grouped by the subsystem or pathway that their identifiers have in BiGG, VMH, KEGG or MetaCyc, so a group may be only a fragment of its pathway.

reaction | equation | compartment | EC | gene rule | PMID
rxn01334_c0: Sedoheptulose 1,7-bisphosphate D-glyceraldehyde-3-phosphate-lyase | Sedoheptulose 1,7-bisphosphate <=> D-Erythrose4-phosphate + Glycerone-phosphate | cytosol | 4.1.2.-, 4.1.2.13 | WP_006364198.1 | -
rxn00785_c0: D-Fructose 6-phosphate:D-glyceraldehyde-3-phosphate glycolaldehyde transferase | D-fructose-6-phosphate + Glyceraldehyde3-phosphate <=> D-Xylulose5-phosphate + D-Erythrose4-phosphate | cytosol | 2.2.1.1 | WP_006364999.1 | -
rxn15060_c0: D-fructose-6-phosphate D-erythrose-4-phosphate-lyase (adding phosphate, acetyl-phosphate-forming) | 6-O-phosphonato-beta-D-fructofuranose + Phosphate => H2O + Acetylphosphate + D-Erythrose4-phosphate | cytosol | 4.1.2.22 | - | -

Genes: WP_006364198.1, WP_006364999.1